A KEGG organism pathway
Organism: Pseudomonas sp. KU43P (Prokaryotes > Bacteria > other Gammaproteobacteria > Pseudomonas)
Derived from the reference map by orthology, which does not show that the pathway is active here.
Only part of this genome's gene assignments is listed here.

Interactions and regulation (reference wiring, genes placed by orthology)
  oprD_1/oprD_2/oprD_3 activates beta-Lactam antibiotics.
  beta-Lactam antibiotics inhibits KU43P_44080 [ftsI] and the complex of KU43P_43700 [acrA] + KU43P_04850 [tolC].
  ampC inhibits beta-Lactam antibiotics.

Genes
  nagZ (KU43P_37060): beta-N-acetylhexosaminidase [K01207; EC 3.2.1.52]
  ampC (KU43P_28650): beta-lactamase class C [K01467; EC 3.5.2.6]
  KU43P_43700: resistance-nodulation-cell division (RND) efflux membrane fusion protein [K03585]
  KU43P_44080: peptidoglycan glycosyltransferase [K03587; EC 3.4.16.4]
  KU43P_04850: channel protein TolC [K12340]
  oprD_1 (KU43P_12820): imipenem/basic amino acid-specific outer membrane pore [K18093; EC 3.4.21.-]
  oprD_2 (KU43P_33100): imipenem/basic amino acid-specific outer membrane pore [K18093; EC 3.4.21.-]
  oprD_3 (KU43P_52660): imipenem/basic amino acid-specific outer membrane pore [K18093; EC 3.4.21.-]

This pathway is beta-Lactam resistance - Pseudomonas sp. KU43P.
KEGG pathway pskp01501
Class: Human Diseases > Drug resistance: antimicrobial
